One subsystem of Gut microbiome atlas model msp_0338, a genome-scale metabolic model of Fusobacterium mortiferum (metagenomic species pangenome msp_0338): 26 reactions.
The model file names no subsystems; reactions are grouped by the subsystem or pathway that their identifiers have in BiGG, VMH, KEGG or MetaCyc, so a group may be only a fragment of its pathway.

reaction | equation | compartment | EC | gene rule | PMID
L-Serine hydro-lyase (deaminating) | L-Serine <=> H2O + Dehydroalanine | cytosol | 4.3.1.17 | - | -
O-Succinyl-L-homoserine succinate-lyase (adding cysteine) | H2O + O-Succinyl-L-homoserine => NH3 + Succinate + H+ + 2-Oxobutyrate | cytosol | 2.5.1.48, 4.2.99.9 | - | -
L-Methionine methanethiol-lyase (deaminating) | H2O + L-Methionine <=> NH3 + 2-Oxobutyrate + MTTL | cytosol | 4.4.1.11 | - | -
L-Cystine Lysteine-lyase (deaminating) | H2O + L-Cystine <=> NH3 + Pyruvate + Thiocysteine | cytosol | 4.4.1.1, 4.4.1.8 | - | -
O-Acetyl-L-homoserine acetate-lyase (adding methanethiol) | H2S2O3 + O-Acetyl-L-homoserine + trdrd => Acetate + Sulfite + Homocysteine + trdox | cytosol | 2.5.1.49 | - | -
O-Acetyl-L-homoserine succinate-lyase (adding cysteine) | L-Cysteine + O-Acetyl-L-homoserine <=> Acetate + Cystathionine | cytosol | 2.5.1.49, 4.2.99.9 | - | -
5-Methyltetrahydrofolate:L-homocysteine S-methyltransferase | 5-Methyltetrahydrofolate + Homocysteine => L-Methionine + Tetrahydrofolate | cytosol | 2.1.1.13, 2.1.1.14 | - | -
ATP:L-methione S-adenosyltransferase | H2O + ATP + L-Methionine <=> Phosphate + PPi + S-Adenosyl-L-methionine | cytosol | 2.5.1.6 | - | -
S-Adenosyl-L-methionine carboxy-lyase | S-Adenosyl-L-methionine + H+ => CO2 + S-Adenosylmethioninamine | cytosol | 4.1.1.50 | - | -
S-Adenosylmethioninamine:putrescine 3-aminopropyltransferase | Putrescine + S-Adenosylmethioninamine => H+ + 5-Methylthioadenosine + Spermidine | cytosol | 2.5.1.16 | - | -
Methylthioadenosine methylthioribohydrolase | H2O + 5-Methylthioadenosine <=> Adenine + 5-Methylthio-D-ribose | cytosol | 3.2.2.16, 3.2.2.9 | - | -
S-Adenosyl-L-homocysteine homocysteinylribohydrolase | H2O + S-Adenosyl-homocysteine <=> Adenine + S-Ribosylhomocysteine | cytosol | 3.2.2.9 | - | -
ATP:S5-methyl-5-thio-D-ribose 1-phosphotransferase | ATP + 5-Methylthio-D-ribose => ADP + methylthioribose-1-phosphate | cytosol | 2.7.1.100 | - | -
5-Methylthio-5-deoxy-D-ribose-1-phosphate ketol-isomerase | methylthioribose-1-phosphate <=> methylthioribulose-1-phosphate | cytosol | 5.3.1.23 | - | -
S-Methyl-5-thio-D-ribulose-1-phosphate hydro-lyase | methylthioribulose-1-phosphate => H2O + 2,3-diketo5-methylthio-1-phosphopentane | cytosol | 4.2.1.109 | - | -
S-Adenosylmethioninamine:putrescine 3-aminopropyltransferase | Spermidine + S-Adenosylmethioninamine => H+ + 5-Methylthioadenosine + Spermine | cytosol | 2.5.1.16, 2.5.1.22 | - | -
S-Adenosyl-L-methionine:DNA (cytosine-5-)-methyltransferase | S-Adenosyl-L-methionine + DNA cytosine => S-Adenosyl-homocysteine + H+ + DNA 5-methylcytosine | cytosol | 2.1.1.37 | - | -
2-keto-4-methylthiobutyrate transamination | L-Glutamate + 4-methylthio 2-oxobutyrate <=> 2-Oxoglutarate + L-Methionine | cytosol | 2.6.1.5, 2.6.1.57 | - | -
L-Cysteine:2-oxoglutarate aminotransferase | 2-Oxoglutarate + L-Cysteine <=> L-Glutamate + Mercaptopyruvate | cytosol | 2.6.1.3, 2.6.1.1 | - | -
L-Cysteate:2-oxoglutarate aminotransferase | 2-Oxoglutarate + L-Cysteate <=> L-Glutamate + 3-Sulfopyruvate | cytosol | 2.6.1.1 | - | -
3-Sulfino-L-alanine:2-oxoglutarate aminotransferase | L-Glutamate + 3-Sulfinopyruvate => 2-Oxoglutarate + 3-Sulfinoalanine | cytosol | 2.6.1.1 | - | -
(R)-2-hydroxyacid:NAD+ oxidoreductase | NADH + H+ + 3-Sulfopyruvate => NAD + (2R)-3-Sulfolactate | cytosol | 1.1.1.272 | - | -
L-Cysteine L-homocysteine-lyase (deaminating) | H2O + L-Cysteine => NH3 + Pyruvate + H2S | cytosol | 4.1.99.1, 4.4.1.1, 4.4.1.8 | - | -
O3-Acetyl-L-serine acetate-lyase (adding hydrogen sulfide) | H2S + O-Acetyl-L-serine => Acetate + H+ + L-Cysteine | cytosol | 2.5.1.47, 2.5.1.65, 4.2.99.8 | - | -
O-Acetyl-L-homoserine acetate-lyase (adding methanethiol) | H2S + O-Acetyl-L-homoserine => Acetate + H+ + Homocysteine | cytosol | 2.5.1.49, 4.2.99.8, 4.2.99.10 | - | -
O-Succinyl-L-homoserine succinate-lyase (adding cysteine) | H2S + O-Succinyl-L-homoserine => Succinate + H+ + Homocysteine | cytosol | 2.5.1.48, 4.2.99.9, 2.5.1.- | - | -

Subsystem: Cysteine and methionine metabolism